De Novo Triacylglycerol Biosynthesis TG(18:3(6Z,9Z,12Z)/22:6(4Z,7Z,10Z,13Z,16Z,19Z)/22:5(4Z,7Z,10Z,13Z,16Z)) (SMP0024714, PW025589)

Organism: Homo sapiens
Category: Metabolite Pathway / Metabolic

Description:
A triglyceride (TG, triacylglycerol, TAG, or triacylglyceride) is an ester derived from glycerol and three fatty acids. Triglycerides are the main constituents of body fat in humans and other animals, as well as vegetable fat. They are also present in the blood to enable the bidirectional transference of adipose fat and blood glucose from the liver, and are a major component of human skin oils. (Wikipedia) De novo biosynthesis of triglycerides is also known as the phosphatidic acid pathway, and it is mainly associated with the liver and adipose tissue. All membrane-localized enzymes are coloured dark green in the image. First, dihydroxyacetone phosphate (or glycerone phosphate) from glycolysis is used by the cytosolic enzyme glycerol-3-phosphate dehydrogenase [NAD(+)] to synthesize sn-glycerol 3-phosphate. Second, the mitochondrial outer membrane enzyme glycerol-3-phosphate acyltransferase esterifies an acyl-group to the sn-1 position of sn-glycerol 3-phosphate to form 1-acyl-sn-glycerol 3-phosphate (lysophosphatidic acid or LPA). The next three steps are localized to the endoplasmic reticulum membrane. The enzyme 1-acyl-sn-glycerol-3-phosphate acyltransferase converts LPA into phosphatidic acid (1,2-diacyl-sn-glycerol 3-phosphate) by esterifying an acyl-group to the sn-2 position of the glycerol backbone. Next, magnesium-dependent phosphatidate phosphatase catalyzes the conversion of phosphatidic acid into diacylglycerol. Last, the enzyme diacylglycerol O-acyltransferase synthesizes triacylglycerol from diacylglycerol and a fatty acyl-CoA.

Proteins:
Glycerol-3-phosphate acyltransferase 1, mitochondrial (GPAM, Q9HCL2); Glycerol-3-phosphate dehydrogenase [NAD(+)], cytoplasmic (GPD1, P21695); 1-acyl-sn-glycerol-3-phosphate acyltransferase alpha (AGPAT1, Q99943); Diacylglycerol O-acyltransferase 1 (DGAT1, O75907); Phosphatidate phosphatase LPIN1 (LPIN1, Q14693)

Metabolites:
Coenzyme A; DG(18:3(6Z,9Z,12Z)/22:6(4Z,7Z,10Z,13Z,16Z,19Z)/0:0); Dihydroxyacetone phosphate; Docosahexaenoyl-CoA; Glycerol 3-phosphate; Hydrogen Ion; LPA(18:3(6Z,9Z,12Z)/0:0); NAD; NADH; Osbondoyl-CoA; PA(18:3(6Z,9Z,12Z)/22:6(4Z,7Z,10Z,13Z,16Z,19Z)); Phosphate; TG(18:3(6Z,9Z,12Z)/22:6(4Z,7Z,10Z,13Z,16Z,19Z)/22:5(4Z,7Z,10Z,13Z,16Z)); Water; gamma-Linolenoyl-CoA

Reactions:
1. NADH + Dihydroxyacetone phosphate + Hydrogen Ion => NAD + Glycerol 3-phosphate; catalysed by Glycerol-3-phosphate dehydrogenase [NAD(+)], cytoplasmic (GPD1)
2. gamma-Linolenoyl-CoA + Glycerol 3-phosphate => Coenzyme A + LPA(18:3(6Z,9Z,12Z)/0:0); catalysed by Glycerol-3-phosphate acyltransferase 1, mitochondrial (GPAM)
3. Docosahexaenoyl-CoA + LPA(18:3(6Z,9Z,12Z)/0:0) => Coenzyme A + PA(18:3(6Z,9Z,12Z)/22:6(4Z,7Z,10Z,13Z,16Z,19Z)); catalysed by 1-acyl-sn-glycerol-3-phosphate acyltransferase alpha (AGPAT1)
4. Water + PA(18:3(6Z,9Z,12Z)/22:6(4Z,7Z,10Z,13Z,16Z,19Z)) => DG(18:3(6Z,9Z,12Z)/22:6(4Z,7Z,10Z,13Z,16Z,19Z)/0:0) + Phosphate; catalysed by Phosphatidate phosphatase LPIN1 (LPIN1)
5. DG(18:3(6Z,9Z,12Z)/22:6(4Z,7Z,10Z,13Z,16Z,19Z)/0:0) + Osbondoyl-CoA => Coenzyme A + TG(18:3(6Z,9Z,12Z)/22:6(4Z,7Z,10Z,13Z,16Z,19Z)/22:5(4Z,7Z,10Z,13Z,16Z)); catalysed by Diacylglycerol O-acyltransferase 1 (DGAT1)

Linked pathways:
Glycolysis via Dihydroxyacetone phosphate

References:
PMID 18238778, PMID 21873652, PMID 16214399, PMID 8944226, PMID 24549054, PMID 7772607, PMID 14702039, PMID 17974005